Fructose and mannose metabolism in Mycobacterium sinensis
Subsystem of KBase model GCF_000214155.1, a genome-scale metabolic model of Mycobacterium sinensis. It holds 4 reactions and 5 genes.
The model file names no subsystems; reactions are grouped by the subsystem or pathway that their identifiers have in BiGG, VMH, KEGG or MetaCyc, so a group may be only a fragment of its pathway.

1. D-sorbitol-6-phosphate:NAD 2-oxidoreductase (rxn03886_c0), EC 1.1.1.140
   NAD + Sorbitol 6-phosphate <=> NADH + H+ + D-fructose-6-phosphate  (cytosol)
   Genes: JDM601_RS18015
   KEGG R07133

2. D-Fructose 1-phosphate D-glyceraldehyde-3-phosphate-lyase (rxn01870_c0), EC 4.1.2.13
   D-fructose-1-phosphate <=> Glycerone-phosphate + D-Glyceraldehyde  (cytosol)
   Genes: JDM601_RS01780
   KEGG R02568

3. D-Glucitol:NAD+ 2-oxidoreductase (rxn00634_c0), EC 1.1.1.124, 1.1.1.138, 1.1.1.14
   NAD + Sorbitol <=> NADH + H+ + D-Fructose  (cytosol)
   Genes: JDM601_RS19475
   KEGG R00875

4. D-Mannose 6-phosphate 1,6-phosphomutase (rxn01329_c0), EC 5.4.2.8
   D-mannose-6-phosphate <=> D-Mannose1-phosphate  (cytosol)
   Genes: JDM601_RS15720 and JDM601_RS15110
   KEGG R01818

Genes: JDM601_RS18015, JDM601_RS01780, JDM601_RS19475, JDM601_RS15720, JDM601_RS15110